Pyruvate metabolism in Prevotella nigrescens
Subsystem of 28133.90 (emmamglass/PATHGENN), a genome-scale metabolic model of Prevotella nigrescens. It holds 6 reactions and 9 genes.
The model file names no subsystems; reactions are grouped by the subsystem or pathway that their identifiers have in BiGG, VMH, KEGG or MetaCyc, so a group may be only a fragment of its pathway.
The model names genes by KEGG entries, such as pit:PIN17_0158. These are probably homologs, not this organism's own genes.

reaction | equation | compartment | EC | gene rule | PMID
rxn27983_c: Malate Dehydrogenase (Oxaloacetate Decarboxylating) (Nadp+) | L-Malate + NADP <=> Pyruvate + NADPH + CO2 | cytosol | 1.1.1.40 | pit:PIN17_0158 | -
rxn00152_c: Pyruvate:oxygen 2-oxidoreductase (phosphorylating) | O2 + Phosphate + Pyruvate + H+ => Acetylphosphate + CO2 + H2O2 | cytosol | 1.2.3.3 | vbs:EGM51_17555 | -
rxn20655_c: Ppdk | ATP + Phosphate + Pyruvate => PPi + AMP + Phosphoenolpyruvate + 2 H+ | cytosol | 2.7.9.1 | pit:PIN17_A1514 | -
rxn01667_c: NTP:pyruvate O2-phosphotransferase | NTP + Pyruvate <=> NDP + Phosphoenolpyruvate + H+ | cytosol | 2.7.1.40 | pit:PIN17_A1358 | -
rxn34258_c: Pyruvate Formate Lyase | CoA + Pyruvate <=> Acetyl-CoA + Formate | cytosol | 2.3.1.54 | pit:PIN17_0386 | -
rxn33079_c: Glyoxalase Ii | (R)-S-Lactoylglutathione + H2O <=> GSH + D-Lactate + H+ | cytosol | 3.1.2.6 | dsa:Desal_3000 or pit:PIN17_0304 or fad:CDH04_07855 or mgos:DIU38_001690 | -

Genes: pit:PIN17_0158, dsa:Desal_3000, pit:PIN17_0304, fad:CDH04_07855, mgos:DIU38_001690, vbs:EGM51_17555, pit:PIN17_A1514, pit:PIN17_A1358, pit:PIN17_0386